Pathway: Metabolic pathways - Corynebacterium provencense (part 5 of 6)
KEGG pathway cpre01100
Organism: Corynebacterium provencense (Prokaryotes > Bacteria > Actinomycetota > Corynebacterium)
The steps and any description are KEGG's general ones. This genome's genes are matched to them by orthology.

Further reactions
  Acetoacetyl-CoA <=> (S)-3-Hydroxybutanoyl-CoA. (S)-3-Hydroxybutanoyl-CoA + NADP+ <=> Acetoacetyl-CoA + NADPH + H+ (R01976, EC 1.1.1.157). Catalysed by 3-hydroxybutyryl-CoA dehydrogenase: hbd, fadB2.
  (S)-3-Hydroxybutanoyl-CoA <=> (R)-3-Hydroxybutanoyl-CoA (R03276, EC 5.1.2.3). Catalysed by 3-hydroxyacyl-CoA dehydrogenase / enoyl-CoA hydratase / 3-hydroxybutyryl-CoA epimerase: fadJ.
  3-Oxopropanoate <=> beta-Alanine. beta-Alanine + 2-Oxoglutarate <=> 3-Oxopropanoate + L-Glutamate (R00908, EC 2.6.1.19, 2.6.1.55). Catalysed by 4-aminobutyrate aminotransferase / (S)-3-amino-2-methylpropionate transaminase / 5-aminovalerate transaminase: gabT; taurine---2-oxoglutarate transaminase: tpa (Csp1_02540), davT (Csp1_11750).
  Propanoyl-CoA <=> Propanoyl phosphate. Propanoyl-CoA + Orthophosphate <=> Propanoyl phosphate + CoA (R00921, EC 2.3.1.8). Catalysed by phosphate acetyltransferase: pta.
  Fumarate <=> L-Aspartate. L-Aspartate <=> Fumarate + Ammonia (R00490, EC 4.3.1.1). Catalysed by aspartate ammonia-lyase: aspA_1 (Csp1_04290), aspA_2 (Csp1_14220).
  L-Glutamate <=> L-Glutamine. L-Glutamine + H2O <=> L-Glutamate + Ammonia (R00256, EC 3.5.1.2, 6.3.5.5). Catalysed by carbamoyl-phosphate synthase large subunit: carB; carbamoyl-phosphate synthase small subunit: carA; phosphoribosylformylglycinamidine synthase subunit PurQ / glutaminase: purQ.
  L-Glutamate <=> D-Glutamate (R00260, EC 5.1.1.3). Catalysed by glutamate racemase: murI (Csp1_20110).
  2-Oxoglutarate <=> L-Glutamate. 2 L-Glutamate + NADP+ <=> L-Glutamine + 2-Oxoglutarate + NADPH + H+ (R00114, EC 1.4.1.13). Catalysed by glutamate synthase (NADPH) large chain: gltA, gltB; glutamate synthase (NADPH) small chain: gltD.
  L-Glutamate <=> (S)-1-Pyrroline-5-carboxylate. (S)-1-Pyrroline-5-carboxylate + NAD+ + 2 H2O <=> L-Glutamate + NADH + H+ (R00707, EC 1.2.1.88). Catalysed by RHH-type transcriptional regulator, proline utilization regulon repressor / proline dehydrogenase / delta 1-pyrroline-5-carboxylate dehydrogenase: rocA1.
  Glycine + 2-Oxoglutarate <=> Glyoxylate + L-Glutamate. Glycine + H2O + Oxygen <=> Glyoxylate + Ammonia + Hydrogen peroxide (R00366, EC 1.4.3.3). Catalysed by D-amino-acid oxidase: aao (Csp1_02960).
  L-erythro-4-Hydroxyglutamate <=> L-1-Pyrroline-3-hydroxy-5-carboxylate. L-1-Pyrroline-3-hydroxy-5-carboxylate + NAD+ + 2 H2O <=> L-erythro-4-Hydroxyglutamate + NADH + H+ (R04444, EC 1.2.1.88). Catalysed by RHH-type transcriptional regulator, proline utilization regulon repressor / proline dehydrogenase / delta 1-pyrroline-5-carboxylate dehydrogenase: rocA1.
  L-erythro-4-Hydroxyglutamate <=> L-1-Pyrroline-3-hydroxy-5-carboxylate. L-1-Pyrroline-3-hydroxy-5-carboxylate + NADP+ + 2 H2O <=> L-erythro-4-Hydroxyglutamate + NADPH + H+ (R04445, EC 1.2.1.88). Catalysed by RHH-type transcriptional regulator, proline utilization regulon repressor / proline dehydrogenase / delta 1-pyrroline-5-carboxylate dehydrogenase: rocA1.
  L-erythro-4-Hydroxyglutamate <=> L-4-Hydroxyglutamate semialdehyde. L-erythro-4-Hydroxyglutamate + NADH + H+ <=> L-4-Hydroxyglutamate semialdehyde + NAD+ + H2O (R05051, EC 1.2.1.88). Catalysed by RHH-type transcriptional regulator, proline utilization regulon repressor / proline dehydrogenase / delta 1-pyrroline-5-carboxylate dehydrogenase: rocA1.
  Glyoxylate <=> Glycolate. Glycolate + Acceptor <=> Glyoxylate + Reduced acceptor (R00476, EC 1.1.99.14). Catalysed by glycolate dehydrogenase FAD-linked subunit: Csp1_14250, Csp1_14260.
  Pyridoxine <=> Pyridoxine phosphate. ATP + Pyridoxine <=> ADP + Pyridoxine phosphate (R01909, EC 2.7.1.35). Catalysed by pyridoxine kinase: pdxK (Csp1_14630).
  Hydroxypyruvate <=> 2-Hydroxy-3-oxopropanoate (R01394, EC 5.3.1.22). Catalysed by hydroxypyruvate isomerase: hyi (Csp1_11000).
  Pyruvate <=> (S)-Lactate. (S)-Lactate + 2 Ferricytochrome c <=> Pyruvate + 2 Ferrocytochrome c + 2 H+ (R00196, EC 1.1.2.3). Catalysed by L-lactate dehydrogenase (cytochrome): lldD (Csp1_17340).
  Acetaldehyde <=> Acetate. Acetaldehyde + NAD+ + H2O <=> Acetate + NADH + H+ (R00710, EC 1.2.1.3). Catalysed by aldehyde dehydrogenase (NAD+): alkH.
  Acetaldehyde <=> Acetate. Acetaldehyde + NADP+ + H2O <=> Acetate + NADPH + H+ (R00711, EC 1.2.1.-). Catalysed by aldehyde dehydrogenase: ald1 (Csp1_01650).
  Acetyl phosphate <=> Acetate. Acetyl phosphate + H2O <=> Acetate + Orthophosphate (R00317, EC 3.6.1.7). Catalysed by acylphosphatase: acyP (Csp1_11310).
  Pyruvate <=> Acetyl-CoA. Pyruvate + CoA + NAD+ <=> Acetyl-CoA + CO2 + NADH + H+ (R00209, EC 1.2.1.104). Catalysed by pyruvate dehydrogenase E1 component: aceE (Csp1_17310); dihydrolipoyl dehydrogenase: lpd, Csp1_18970; pyruvate dehydrogenase E2 component (dihydrolipoyllysine-residue acetyltransferase): aceF (Csp1_16900), pdhC (Csp1_18980).
  Pyruvate <=> L-Cysteine. L-Cysteine + H2O <=> Hydrogen sulfide + Pyruvate + Ammonia (R00782, EC 4.4.1.13). Catalysed by cysteine-S-conjugate beta-lyase: metC.
  L-Cystine <=> Thiocysteine. L-Cystine + H2O <=> Pyruvate + Ammonia + Thiocysteine (R02408, EC 4.4.1.13). Catalysed by cysteine-S-conjugate beta-lyase: metC.
  D-Alanine <=> D-Alanyl-D-alanine. ATP + 2 D-Alanine <=> ADP + Orthophosphate + D-Alanyl-D-alanine (R01150, EC 6.3.2.4). Catalysed by D-alanine-D-alanine ligase: ddl (Csp1_11180).
  Pyruvate <=> Mercaptopyruvate. Mercaptopyruvate + Thioredoxin <=> Hydrogen sulfide + Pyruvate + Thioredoxin disulfide (R03105, EC 2.8.1.2). Catalysed by thiosulfate/3-mercaptopyruvate sulfurtransferase: sseB_1 (Csp1_01880), sseA (Csp1_07520), sseB_2 (Csp1_23620).
  Pyruvate <=> Acetate. Pyruvate + Ubiquinone + H2O <=> Acetate + Ubiquinol + CO2 (R03145, EC 1.2.5.1). Catalysed by pyruvate dehydrogenase (quinone): poxB (Csp1_19240).
  L-Cysteine + [Enzyme]-cysteine <=> [Enzyme]-S-sulfanylcysteine. [Enzyme]-cysteine + L-Cysteine <=> [Enzyme]-S-sulfanylcysteine + L-Alanine (R07460, EC 2.8.1.7). Catalysed by cysteine desulfurase: iscS (Csp1_10500).
  3-Sulfino-L-alanine <=> Hypotaurine. 3-Sulfino-L-alanine <=> Hypotaurine + CO2 (R02466, EC 4.1.1.15). Catalysed by glutamate decarboxylase: gadB.
  Taurine <=> L-Cysteate. L-Cysteate <=> Taurine + CO2 (R01682, EC 4.1.1.15). Catalysed by glutamate decarboxylase: gadB.
  Taurine <=> Sulfoacetaldehyde. Taurine + 2-Oxoglutarate <=> Sulfoacetaldehyde + L-Glutamate (R01684, EC 2.6.1.55). Catalysed by taurine---2-oxoglutarate transaminase: tpa, davT.
  Phosphoenolpyruvate <=> Pyruvate. Nucleoside triphosphate + Pyruvate <=> NDP + Phosphoenolpyruvate (R02320, EC 2.7.1.40). Catalysed by pyruvate kinase: pyk.
  2-Oxoglutarate <=> Succinyl-CoA. 2-Oxoglutarate + CoA + NAD+ <=> Succinyl-CoA + CO2 + NADH + H+ (R08549, EC 1.2.1.105). Catalysed by dihydrolipoyl dehydrogenase: lpd, Csp1_18970; multifunctional 2-oxoglutarate metabolism enzyme: odhA.
  D-Glutamate <=> D-Glutamine. D-Glutamine + H2O <=> D-Glutamate + Ammonia (R01579, EC 3.5.1.2). Catalysed by phosphoribosylformylglycinamidine synthase subunit PurQ / glutaminase: purQ.
  5'-Methylthioadenosine <=> 5'-S-Methyl-5'-thioinosine. 5'-Methylthioadenosine + H2O <=> 5'-S-Methyl-5'-thioinosine + Ammonia (R09660, EC 3.5.4.31). Catalysed by 5-methylthioadenosine/S-adenosylhomocysteine deaminase: triA (Csp1_03010), Csp1_18110.
  2-Methylpropanoyl-CoA <=> 2-Methylprop-2-enoyl-CoA. 2-Methylpropanoyl-CoA + Acceptor <=> 2-Methylprop-2-enoyl-CoA + Reduced acceptor (R02661, EC 1.3.8.5, 1.3.8.7). Catalysed by acyl-CoA dehydrogenase: carC_2, bbsG; short-chain 2-methylacyl-CoA dehydrogenase: mmgC (Csp1_08440).
  2-Methylprop-2-enoyl-CoA <=> (S)-3-Hydroxyisobutyryl-CoA. 2-Methylprop-2-enoyl-CoA + H2O <=> (S)-3-Hydroxyisobutyryl-CoA (R04224, EC 4.2.1.17). Catalysed by enoyl-CoA hydratase: echA8; 3-hydroxyacyl-CoA dehydrogenase / enoyl-CoA hydratase / 3-hydroxybutyryl-CoA epimerase: fadJ.
  (S)-Methylmalonate semialdehyde <=> Methylmalonate. (S)-Methylmalonate semialdehyde + NAD+ + H2O <=> Methylmalonate + NADH + H+ (R03869, EC 1.2.1.3). Catalysed by aldehyde dehydrogenase (NAD+): alkH.
  (S)-Methylmalonate semialdehyde <=> L-3-Aminoisobutanoate. L-3-Aminoisobutanoate + 2-Oxoglutarate <=> (S)-Methylmalonate semialdehyde + L-Glutamate (R04188, EC 2.6.1.22). Catalysed by 4-aminobutyrate aminotransferase / (S)-3-amino-2-methylpropionate transaminase / 5-aminovalerate transaminase: gabT.
  2-Phenylacetamide <=> Phenylacetic acid. 2-Phenylacetamide + H2O <=> Phenylacetic acid + Ammonia (R02540, EC 3.5.1.4). Catalysed by amidase: amiB2_1 (Csp1_14690), amiB2_2 (Csp1_25370), gatA_2 (Csp1_26700), aam_3 (Csp1_26710).
  3-Fumarylpyruvate <=> Fumarate + Pyruvate. 3-Fumarylpyruvate + H2O <=> Fumarate + Pyruvate (R01085, EC 3.7.1.5). Catalysed by acylpyruvate hydrolase: Csp1_22310.
  Mandelonitrile <=> Prunasin. Prunasin + H2O <=> Mandelonitrile + D-Glucose (R02558, EC 3.2.1.21). Catalysed by beta-glucosidase: bglB (Csp1_26160).
  Prunasin <=> Amygdalin. Prunasin + D-Glucose <=> Amygdalin + H2O (R02985, EC 3.2.1.21). Catalysed by beta-glucosidase: bglB.
  Quercetin <=> Isoquercitrin. Isoquercitrin + H2O <=> Quercetin + beta-D-Glucose (R13065, EC 3.2.1.21). Catalysed by beta-glucosidase: bglB.
  D-Fructose 6-phosphate <=> D-Fructose 1,6-bisphosphate. Diphosphate + D-Fructose 6-phosphate <=> Orthophosphate + D-Fructose 1,6-bisphosphate (R00764, EC 2.7.1.90). Catalysed by ATP-dependent phosphofructokinase / diphosphate-dependent phosphofructokinase: pfkA.
  GTP <=> Guanosine 3'-diphosphate 5'-triphosphate. ATP + GTP <=> AMP + Guanosine 3'-diphosphate 5'-triphosphate (R00429, EC 2.7.6.5). Catalysed by GTP diphosphokinase / guanosine-3',5'-bis(diphosphate) 3'-diphosphatase: relA (Csp1_13160).
  Guanosine 3'-diphosphate 5'-triphosphate <=> Guanosine 3',5'-bis(diphosphate). Guanosine 3'-diphosphate 5'-triphosphate + H2O <=> Guanosine 3',5'-bis(diphosphate) + Orthophosphate (R03409, EC 3.6.1.11, 3.6.1.40). Catalysed by exopolyphosphatase / guanosine-5'-triphosphate,3'-diphosphate pyrophosphatase: ppx (Csp1_05170), gppA (Csp1_09190).
  Guanosine 3',5'-bis(diphosphate) <=> GDP. Guanosine 3',5'-bis(diphosphate) + H2O <=> GDP + Diphosphate (R00336, EC 3.1.7.2). Catalysed by GTP diphosphokinase / guanosine-3',5'-bis(diphosphate) 3'-diphosphatase: relA.
  GDP <=> GTP. GTP + Pyruvate <=> GDP + Phosphoenolpyruvate (R00430, EC 2.7.1.40). Catalysed by pyruvate kinase: pyk.
  GTP <=> 3',5'-Cyclic GMP. GTP <=> 3',5'-Cyclic GMP + Diphosphate (R00434, EC 4.6.1.1). Catalysed by adenylate cyclase: cyaB (Csp1_04840).
  Guanosine <=> Guanine. Guanosine + H2O <=> Guanine + D-Ribose (R01677, EC 3.2.2.1). Catalysed by purine nucleosidase: rihA_2 (Csp1_23270).
  Xanthosine <=> Xanthine. Xanthosine + H2O <=> Xanthine + D-Ribose (R02143, EC 3.2.2.1). Catalysed by purine nucleosidase: rihA_2.
  Xanthosine <=> Xanthine. Xanthosine + Orthophosphate <=> Xanthine + alpha-D-Ribose 1-phosphate (R02297, EC 2.4.2.1). Catalysed by purine-nucleoside phosphorylase: punA.
  dGTP <=> dGMP. dGTP + H2O <=> dGMP + Diphosphate (R01855, EC 3.6.1.-). Catalysed by XTP/dITP diphosphohydrolase: Csp1_20080.
  dGTP <=> Deoxyguanosine. dGTP + H2O <=> Deoxyguanosine + Triphosphate (R01856, EC 3.1.5.1). Catalysed by dGTPase: dgt (Csp1_17450).
  Deoxyguanosine <=> Guanine. Deoxyguanosine + Orthophosphate <=> Guanine + 2-Deoxy-D-ribose 1-phosphate (R01969, EC 2.4.2.1). Catalysed by purine-nucleoside phosphorylase: punA.
  Dihydrofolate <=> Folate. Dihydrofolate + NAD+ <=> Folate + NADH + H+ (R02235, EC 1.5.1.3). Catalysed by dihydrofolate reductase: folA.
  Folate <=> Tetrahydrofolate. Tetrahydrofolate + 2 NAD+ <=> Folate + 2 NADH + 2 H+ (R00937, EC 1.5.1.3). Catalysed by dihydrofolate reductase: folA.
  Tetrahydrofolate <=> 10-Formyltetrahydrofolate. 10-Formyltetrahydrofolate + H2O <=> Formate + Tetrahydrofolate (R00944, EC 3.5.1.10). Catalysed by formyltetrahydrofolate deformylase: purU (Csp1_19130).
  Folinic acid <=> 5,10-Methenyltetrahydrofolate. ATP + Folinic acid + H+ <=> ADP + Orthophosphate + 5,10-Methenyltetrahydrofolate (R02301, EC 6.3.3.2). Catalysed by 5-formyltetrahydrofolate cyclo-ligase: Csp1_08620.
  Tetrahydrofolate <=> 10-Formyltetrahydrofolate. L-Methionyl-tRNA + 10-Formyltetrahydrofolate <=> Tetrahydrofolate + N-Formylmethionyl-tRNA (R03940, EC 2.1.2.9). Catalysed by methionyl-tRNA formyltransferase: fmt (Csp1_13600).
  Tetrahydrofolate <=> 5,10-Methenyltetrahydrofolate. 5'-Phosphoribosylglycinamide + 5,10-Methenyltetrahydrofolate + H2O <=> 5'-Phosphoribosyl-N-formylglycinamide + Tetrahydrofolate (R04326, EC 2.1.2.2). Catalysed by phosphoribosylglycinamide formyltransferase 1: purN.
  Folate <=> Tetrahydrofolate. Tetrahydrofolate + 2 NADP+ <=> Folate + 2 NADPH + 2 H+ (R00940, EC 1.5.1.3). Catalysed by dihydrofolate reductase: folA.
  Dihydrofolate <=> Folate. Dihydrofolate + NADP+ <=> Folate + NADPH + H+ (R02236, EC 1.5.1.3). Catalysed by dihydrofolate reductase: folA.
  L-Methionine <=> Methanethiol. O-Acetyl-L-homoserine + Methanethiol <=> L-Methionine + Acetate (R00651, EC 2.5.1.49). Catalysed by O-acetylhomoserine (thiol)-lyase: mgl_2 (Csp1_07140).
  Thiosulfate <=> Sulfite. Thiosulfate + Cyanide ion <=> Sulfite + Thiocyanate (R01931, EC 2.8.1.1). Catalysed by thiosulfate/3-mercaptopyruvate sulfurtransferase: sseB_1, sseA, sseB_2.
  Adenylyl sulfate <=> P1,P4-Bis(5'-adenosyl)tetraphosphate. Adenylyl sulfate + ATP <=> Sulfate + P1,P4-Bis(5'-adenosyl)tetraphosphate (R01618, EC 2.7.7.53). Catalysed by ATP adenylyltransferase: Csp1_12980.
  Adenosine <=> Adenine. Adenosine + H2O <=> Adenine + D-Ribose (R01245, EC 3.2.2.1). Catalysed by purine nucleosidase: rihA_2.
  Adenosine <=> Adenine. Adenosine + Orthophosphate <=> Adenine + alpha-D-Ribose 1-phosphate (R01561, EC 2.4.2.1). Catalysed by purine-nucleoside phosphorylase: punA; purine-nucleoside/S-methyl-5'-thioadenosine phosphorylase / adenosine deaminase: Csp1_16440.
  AMP <=> Adenine. AMP + Diphosphate <=> Adenine + 5-Phospho-alpha-D-ribose 1-diphosphate (R00190, EC 2.4.2.7). Catalysed by adenine phosphoribosyltransferase: apt (Csp1_13150).
  P1,P4-Bis(5'-adenosyl)tetraphosphate <=> ADP. ADP + ATP <=> Orthophosphate + P1,P4-Bis(5'-adenosyl)tetraphosphate (R00126, EC 2.7.7.53). Catalysed by ATP adenylyltransferase: Csp1_12980.
  ATP <=> 3',5'-Cyclic AMP. ATP <=> 3',5'-Cyclic AMP + Diphosphate (R00089, EC 4.6.1.1). Catalysed by adenylate cyclase: cyaB.
  3',5'-Cyclic AMP <=> AMP. 3',5'-Cyclic AMP + H2O <=> AMP (R00191, EC 3.1.4.53). Catalysed by 3',5'-cyclic-AMP phosphodiesterase: cpdA_2 (Csp1_23830).
  dATP <=> dADP. dATP + Pyruvate <=> dADP + Phosphoenolpyruvate (R01138, EC 2.7.1.40). Catalysed by pyruvate kinase: pyk.
  dADP <=> dAMP. ATP + dAMP <=> ADP + dADP (R01547, EC 2.7.4.3). Catalysed by adenylate kinase: adk.
  Deoxyadenosine <=> Deoxyinosine. Deoxyadenosine + H2O <=> Deoxyinosine + Ammonia (R02556, EC 3.5.4.4). Catalysed by adenosine deaminase: add.
  Deoxyadenosine <=> Adenine. Deoxyadenosine + Orthophosphate <=> Adenine + 2-Deoxy-D-ribose 1-phosphate (R02557, EC 2.4.2.1). Catalysed by purine-nucleoside phosphorylase: punA.
  Dimethyl sulfone <=> Methanesulfonic acid. Dimethyl sulfone + 2 Reduced FMN + 2 Oxygen <=> Methanesulfonic acid + Formaldehyde + 2 FMN + 2 H2O (R10203, EC 1.14.14.35). Catalysed by dimethylsulfone monooxygenase: rutA (Csp1_05980).
  Methanesulfonic acid <=> Sulfite. Methanesulfonic acid + Reduced FMN + Oxygen <=> FMN + Sulfite + H2O + Formaldehyde (R10206, EC 1.14.14.34, 1.14.14.5). Catalysed by FMN reductase: msuE (Csp1_20790); alkanesulfonate monooxygenase: ssuD_1 (Csp1_00080), ssuD_2 (Csp1_01310), msuD (Csp1_23740).
  1-(5'-Phosphoribosyl)-5-amino-4-imidazolecarboxamide <=> 5-Amino-4-imidazolecarboxyamide. 1-(5'-Phosphoribosyl)-5-amino-4-imidazolecarboxamide + Diphosphate <=> 5-Amino-4-imidazolecarboxyamide + 5-Phospho-alpha-D-ribose 1-diphosphate (R04378, EC 2.4.2.7). Catalysed by adenine phosphoribosyltransferase: apt.
  Inosine <=> Hypoxanthine. Inosine + H2O <=> Hypoxanthine + D-Ribose (R01770, EC 3.2.2.1). Catalysed by purine nucleosidase: rihA_2.
  Hypoxanthine <=> Deoxyinosine. Deoxyinosine + Orthophosphate <=> Hypoxanthine + 2-Deoxy-D-ribose 1-phosphate (R02748, EC 2.4.2.1). Catalysed by purine-nucleoside phosphorylase: punA.
  Dimethylallyl diphosphate <=> tRNA containing 6-isopentenyladenosine. Dimethylallyl diphosphate + tRNA adenine <=> Diphosphate + tRNA containing 6-isopentenyladenosine (R01122, EC 2.5.1.75). Catalysed by tRNA dimethylallyltransferase: miaA (Csp1_12410).
  3-Methyl-2-oxobutanoic acid <=> L-Valine. L-Valine + Pyruvate <=> 3-Methyl-2-oxobutanoic acid + L-Alanine (R01215, EC 2.6.1.66). Catalysed by alanine-synthesizing transaminase: aspC_1, aspC_2.
  D-Fructose 1-phosphate <=> Glycerone phosphate. D-Fructose 1-phosphate <=> Glycerone phosphate + D-Glyceraldehyde (R02568, EC 4.1.2.13). Catalysed by fructose-bisphosphate aldolase, class II: fba.
  D-Fructose <=> D-Fructose 1-phosphate. Protein N(pi)-phospho-L-histidine + D-Fructose <=> Protein histidine + D-Fructose 1-phosphate (R03232, EC 2.7.1.202). Catalysed by fructose PTS system EIIBC or EIIC component: fruA (Csp1_08310).
  beta-D-Glucose <=> beta-D-Glucose 6-phosphate. ATP + beta-D-Glucose <=> ADP + beta-D-Glucose 6-phosphate (R01600, EC 2.7.1.2). Catalysed by glucokinase: glkA.
  beta-D-Glucose <=> beta-D-Glucose 6-phosphate. Polyphosphate + beta-D-Glucose <=> Polyphosphate + beta-D-Glucose 6-phosphate (R02187, EC 2.7.1.63). Catalysed by polyphosphate glucokinase: ppgK.
  alpha-D-Glucose 6-phosphate <=> alpha-D-Glucose. Protein N(pi)-phospho-L-histidine + D-Glucose <=> Protein histidine + alpha-D-Glucose 6-phosphate (R02738, EC 2.7.1.199). Catalysed by sugar PTS system EIIA component: bglF (Csp1_23610).
  CTP <=> CMP. CTP + H2O <=> CMP + Diphosphate (R00515, EC 3.6.1.-). Catalysed by nucleoside triphosphate pyrophosphatase: Csp1_07530.
  Uracil <=> Cytosine. Cytosine + H2O <=> Uracil + Ammonia (R00974, EC 3.5.4.1). Catalysed by cytosine/creatinine deaminase: codAch2 (Csp1_03080).
  CDP <=> CMP. ATP + CMP <=> ADP + CDP (R00512, EC 2.7.4.25). Catalysed by CMP/dCMP kinase: cmk (Csp1_15010).
  dCTP <=> dUTP. dCTP + H2O <=> dUTP + Ammonia (R02325, EC 3.5.4.13). Catalysed by dCTP deaminase: dcd (Csp1_24060).
  dUDP <=> dUMP. ATP + dUMP <=> ADP + dUDP (R02098, EC 2.7.4.9). Catalysed by dTMP kinase: tmk.
  D-Proline <=> 1-Pyrroline-2-carboxylate. D-Proline + Oxygen <=> 1-Pyrroline-2-carboxylate + Hydrogen peroxide (R02894, EC 1.4.3.3). Catalysed by D-amino-acid oxidase: aao.
  D-Serine <=> Pyruvate. D-Serine <=> Pyruvate + Ammonia (R00221, EC 4.3.1.18). Catalysed by D-serine dehydratase: dsdA (Csp1_22030).
  L-Serine <=> Dehydroalanine. L-Serine <=> Dehydroalanine + H2O (R00590, EC 4.3.1.17). Catalysed by L-serine dehydratase: sdaA.
  L-Serine <=> 5,10-Methylenetetrahydromethanopterin. L-Serine + 5,6,7,8-Tetrahydromethanopterin <=> 5,10-Methylenetetrahydromethanopterin + Glycine + H2O (R09099, EC 2.1.2.1). Catalysed by glycine hydroxymethyltransferase: glyA1.
  Chitobiose <=> N-Acetyl-D-glucosamine. Chitobiose + H2O <=> 2 N-Acetyl-D-glucosamine (R00022, EC 3.2.1.52). Catalysed by beta-N-acetylhexosaminidase: Csp1_24260.
  Uroporphyrinogen I <=> Coproporphyrinogen I. Uroporphyrinogen I <=> Coproporphyrinogen I + 4 CO2 (R04972, EC 4.1.1.37). Catalysed by uroporphyrinogen decarboxylase: hemE.
  Heme <=> Heme O. Heme + H2O + trans,trans-Farnesyl diphosphate <=> Heme O + Diphosphate (R07411, EC 2.5.1.141). Catalysed by heme o synthase: ctaB (Csp1_13840).
  Heme O <=> Heme A. Heme O + H2O + 2 Acceptor <=> Heme A + 2 Reduced acceptor (R07412, EC 1.17.99.9). Catalysed by heme a synthase: ctaA (Csp1_13890).
  Heme <=> Biliverdin. Heme + 6 Reduced ferredoxin + 3 Oxygen + 6 H+ <=> Biliverdin + Fe2+ + CO + 6 Oxidized ferredoxin + 3 H2O (R11579, EC 1.14.15.20). Catalysed by heme oxygenase (biliverdin-producing, ferredoxin): hmuO (Csp1_17100).
  Hydroxyproline <=> L-1-Pyrroline-3-hydroxy-5-carboxylate. Hydroxyproline + NAD+ <=> L-1-Pyrroline-3-hydroxy-5-carboxylate + NADH + H+ (R03291, EC 1.5.1.2). Catalysed by pyrroline-5-carboxylate reductase: proC_1, proC_2.
  Hydroxyproline <=> L-1-Pyrroline-3-hydroxy-5-carboxylate. Hydroxyproline + NADP+ <=> L-1-Pyrroline-3-hydroxy-5-carboxylate + NADPH + H+ (R03293, EC 1.5.1.2). Catalysed by pyrroline-5-carboxylate reductase: proC_1, proC_2.
  UMP <=> UTP. UTP + H2O <=> UMP + Diphosphate (R00662, EC 3.6.1.-). Catalysed by nucleoside triphosphate pyrophosphatase: Csp1_07530.
  UMP <=> Uracil. UMP + Diphosphate <=> Uracil + 5-Phospho-alpha-D-ribose 1-diphosphate (R00966, EC 2.4.2.9). Catalysed by uracil phosphoribosyltransferase: upp (Csp1_07440); pyrimidine operon attenuation protein / uracil phosphoribosyltransferase: pyrR (Csp1_13470).
  Thiamin diphosphate <=> Thiamin monophosphate. Thiamin diphosphate + H2O <=> Thiamin monophosphate + Orthophosphate (R00615, EC 3.6.1.-). Catalysed by ribosome biogenesis GTPase / thiamine phosphate phosphatase: rsgA.
  Thiamin diphosphate <=> Thiamin triphosphate. Thiamin diphosphate + ADP <=> Thiamin triphosphate + AMP (R11319, EC 2.7.4.3). Catalysed by adenylate kinase: adk.
  Inositol 1-phosphate <=> myo-Inositol. Inositol 1-phosphate + H2O <=> myo-Inositol + Orthophosphate (R01185, EC 3.1.3.25). Catalysed by myo-inositol-1(or 4)-monophosphatase: suhB_1, impA.
  1-Phosphatidyl-D-myo-inositol <=> Phosphatidyl-myo-inositol monomannoside. GDP-D-mannose + 1-Phosphatidyl-D-myo-inositol <=> GDP + Phosphatidyl-myo-inositol monomannoside (R12038, EC 2.4.1.345). Catalysed by phosphatidyl-myo-inositol alpha-mannosyltransferase: pimA (Csp1_13010).
  Phosphatidyl-myo-inositol monomannoside <=> Triacylated phosphatidyl-myo-inositol monomannoside. Acyl-CoA + Phosphatidyl-myo-inositol monomannoside <=> CoA + Triacylated phosphatidyl-myo-inositol monomannoside (R12039, EC 2.3.1.265). Catalysed by phosphatidylinositol dimannoside acyltransferase: Csp1_13000.
  Triacylated phosphatidyl-myo-inositol monomannoside <=> Triacylated phosphatidyl-myo-inositol dimannoside. GDP-D-mannose + Triacylated phosphatidyl-myo-inositol monomannoside <=> GDP + Triacylated phosphatidyl-myo-inositol dimannoside (R12041, EC 2.4.1.346). Catalysed by phosphatidyl-myo-inositol dimannoside synthase: pimB_1 (Csp1_16730).
  Phosphatidyl-myo-inositol monomannoside <=> Phosphatidyl-myo-inositol dimannoside. GDP-D-mannose + Phosphatidyl-myo-inositol monomannoside <=> GDP + Phosphatidyl-myo-inositol dimannoside (R12040, EC 2.4.1.346). Catalysed by phosphatidyl-myo-inositol dimannoside synthase: pimB_1.
  Phosphatidyl-myo-inositol dimannoside <=> Triacylated phosphatidyl-myo-inositol dimannoside. Acyl-CoA + Phosphatidyl-myo-inositol dimannoside <=> CoA + Triacylated phosphatidyl-myo-inositol dimannoside (R12042, EC 2.3.1.265). Catalysed by phosphatidylinositol dimannoside acyltransferase: Csp1_13000.
  Menaquinone <=> Menaquinol. Menaquinone + H+ + NADH <=> Menaquinol + NAD+ (R02964, EC 1.6.5.2). Catalysed by NAD(P)H dehydrogenase (quinone): azoR1 (Csp1_15560); NAD(P)H dehydrogenase (quinone): qorB (Csp1_00580).
  2-Polyprenyl-6-methoxy-1,4-benzoquinone <=> 2-Polyprenyl-3-methyl-6-methoxy-1,4-benzoquinone. 2-Polyprenyl-6-methoxy-1,4-benzoquinone + S-Adenosyl-L-methionine <=> 2-Polyprenyl-3-methyl-6-methoxy-1,4-benzoquinone + S-Adenosyl-L-homocysteine (R08774). Catalysed by demethylmenaquinone methyltransferase / 2-methoxy-6-polyprenyl-1,4-benzoquinol methylase: menG.
  Links Ubiquinol and Ubiquinone. 2 Ubiquinol + Oxygen + 4 H+ <=> 2 Ubiquinone + 2 H2O + 4 H+ (R11325, EC 7.1.1.7). Catalysed by cytochrome bd ubiquinol oxidase subunit I: cydA (Csp1_02280); cytochrome bd ubiquinol oxidase subunit II: cydB (Csp1_02270).
  L-Homocysteine <=> L-Methionine. S-Methyl-L-methionine + L-Homocysteine <=> 2 L-Methionine (R11063, EC 2.1.1.10). Catalysed by homocysteine S-methyltransferase: mmuM (Csp1_14940).
  meso-2,6-Diaminoheptanedioate <=> UDP-N-acetylmuramoyl-L-alanyl-gamma-D-glutamyl-meso-2,6-diaminopimelate. ATP + UDP-N-acetylmuramoyl-L-alanyl-D-glutamate + meso-2,6-Diaminoheptanedioate <=> ADP + Orthophosphate + UDP-N-acetylmuramoyl-L-alanyl-gamma-D-glutamyl-meso-2,6-diaminopimelate (R02788, EC 6.3.2.13). Catalysed by UDP-N-acetylmuramoyl-L-alanyl-D-glutamate--2,6-diaminopimelate ligase: murE (Csp1_16530).
  UDP-N-acetylmuramoyl-L-alanyl-gamma-D-glutamyl-meso-2,6-diaminopimelate <=> UDP-N-acetylmuramoyl-L-alanyl-D-glutamyl-6-carboxy-L-lysyl-D-alanyl-D-alanine. ATP + UDP-N-acetylmuramoyl-L-alanyl-gamma-D-glutamyl-meso-2,6-diaminopimelate + D-Alanyl-D-alanine <=> ADP + Orthophosphate + UDP-N-acetylmuramoyl-L-alanyl-D-glutamyl-6-carboxy-L-lysyl-D-alanyl-D-alanine (R04617, EC 6.3.2.10). Catalysed by UDP-N-acetylmuramoyl-tripeptide--D-alanyl-D-alanine ligase: murF (Csp1_16520).
  UDP-N-acetylmuramoyl-L-alanyl-D-glutamyl-6-carboxy-L-lysyl-D-alanyl-D-alanine <=> Undecaprenyl-diphospho-N-acetylmuramoyl-L-alanyl-D-glutamyl-meso-2,6-diaminopimeloyl-D-alanyl-D-alanine. UDP-N-acetylmuramoyl-L-alanyl-D-glutamyl-6-carboxy-L-lysyl-D-alanyl-D-alanine + di-trans,poly-cis-Undecaprenyl phosphate <=> UMP + Undecaprenyl-diphospho-N-acetylmuramoyl-L-alanyl-D-glutamyl-meso-2,6-diaminopimeloyl-D-alanyl-D-alanine (R05630, EC 2.7.8.13). Catalysed by phospho-N-acetylmuramoyl-pentapeptide-transferase: mraY (Csp1_16510).
  Undecaprenyl-diphospho-N-acetylmuramoyl-L-alanyl-D-glutamyl-meso-2,6-diaminopimeloyl-D-alanyl-D-alanine <=> Undecaprenyl-diphospho-N-acetylmuramoyl-(N-acetylglucosamine)-L-alanyl-D-glutamyl-meso-2,6-diaminopimeloyl-D-alanyl-D-alanine. Undecaprenyl-diphospho-N-acetylmuramoyl-L-alanyl-D-glutamyl-meso-2,6-diaminopimeloyl-D-alanyl-D-alanine + UDP-N-acetyl-alpha-D-glucosamine <=> Undecaprenyl-diphospho-N-acetylmuramoyl-(N-acetylglucosamine)-L-alanyl-D-glutamyl-meso-2,6-diaminopimeloyl-D-alanyl-D-alanine + UDP (R05032, EC 2.4.1.227). Catalysed by UDP-N-acetylglucosamine--N-acetylmuramyl-(pentapeptide) pyrophosphoryl-undecaprenol N-acetylglucosamine transferase: murG (Csp1_16480).
  Sucrose <=> D-Glucose + D-Fructose. Sucrose + H2O <=> D-Fructose + D-Glucose (R00801, EC 3.2.1.20, 3.2.1.26). Catalysed by alpha-glucosidase: malL (Csp1_20440); beta-fructofuranosidase: Csp1_09990.
  alpha,alpha-Trehalose <=> D-Glucose. alpha,alpha-Trehalose + Orthophosphate <=> D-Glucose + beta-D-Glucose 1-phosphate (R02727, EC 2.4.1.64). Catalysed by alpha,alpha-trehalose phosphorylase: treP (Csp1_05000).
  UDP-glucose <=> alpha,alpha'-Trehalose 6-phosphate. UDP-glucose + alpha-D-Glucose 6-phosphate <=> UDP + alpha,alpha'-Trehalose 6-phosphate (R02737, EC 2.4.1.15). Catalysed by trehalose 6-phosphate synthase: otsA (Csp1_22200).
  alpha,alpha'-Trehalose 6-phosphate <=> alpha,alpha-Trehalose. alpha,alpha'-Trehalose 6-phosphate + H2O <=> alpha,alpha-Trehalose + Orthophosphate (R02778, EC 3.1.3.12). Catalysed by trehalose 6-phosphate phosphatase: otsB (Csp1_22220).
  Cellobiose <=> D-Glucose. Cellobiose + H2O <=> 2 D-Glucose (R00306, EC 3.2.1.21). Catalysed by beta-glucosidase: bglB.
  Cellodextrin <=> Cellobiose. Cellodextrin + (n-2) H2O <=> (n-2) D-Glucose + Cellobiose (R02887, EC 3.2.1.21). Catalysed by beta-glucosidase: bglB.
  beta-D-Glucoside <=> D-Glucose. beta-D-Glucoside + H2O <=> D-Glucose + ROH (R03527, EC 3.2.1.21). Catalysed by beta-glucosidase: bglB.
  D-Glucuronolactone <=> D-Glucarate. D-Glucuronolactone + NAD+ + 2 H2O <=> D-Glucarate + NADH + H+ (R02957, EC 1.2.1.3). Catalysed by aldehyde dehydrogenase (NAD+): alkH.
  O-Succinyl-L-homoserine <=> 2-Oxobutanoate. O-Succinyl-L-homoserine + H2O <=> 2-Oxobutanoate + Succinate + Ammonia (R00999, EC 2.5.1.48). Catalysed by cystathionine gamma-synthase: metB.
  O-Succinyl-L-homoserine <=> L-Homocysteine. O-Succinyl-L-homoserine + Hydrogen sulfide <=> L-Homocysteine + Succinate (R01288, EC 2.5.1.48). Catalysed by cystathionine gamma-synthase: metB.
  Indole-3-acetaldehyde <=> Indole-3-acetate. Indole-3-acetaldehyde + NAD+ + H2O <=> Indole-3-acetate + NADH + H+ (R02678, EC 1.2.1.3). Catalysed by aldehyde dehydrogenase (NAD+): alkH.
  (Indol-3-yl)acetamide <=> Indole-3-acetate. (Indol-3-yl)acetamide + H2O <=> Indole-3-acetate + Ammonia (R03096, EC 3.5.1.4). Catalysed by amidase: amiB2_1, amiB2_2, gatA_2, aam_3.
  3-Hydroxyanthranilate <=> Cinnavalininate. 2 3-Hydroxyanthranilate + 4 Oxygen <=> Cinnavalininate + 2 Superoxide + 2 Hydrogen peroxide + 2 H+ (R02670, EC 1.11.1.6). Catalysed by catalase: katA (Csp1_04440).
  Nicotinate D-ribonucleotide <=> Nicotinate. Nicotinate D-ribonucleotide + Diphosphate + ADP + Orthophosphate <=> Nicotinate + 5-Phospho-alpha-D-ribose 1-diphosphate + ATP + H2O + H+ (R01724, EC 6.3.4.21). Catalysed by nicotinate phosphoribosyltransferase: pncB1 (Csp1_20160).
  Nicotinate <=> Nicotinamide. Nicotinamide + H2O <=> Nicotinate + Ammonia (R01268, EC 3.5.1.19). Catalysed by nicotinamidase/pyrazinamidase: pncA (Csp1_09540).
  Nicotinate D-ribonucleoside <=> Nicotinate. Nicotinate D-ribonucleoside + Orthophosphate <=> Nicotinate + alpha-D-Ribose 1-phosphate + H+ (R02295, EC 2.4.2.1). Catalysed by purine-nucleoside phosphorylase: punA.
  NAD+ <=> NADP+. ATP + NAD+ <=> ADP + NADP+ (R00104, EC 2.7.1.23). Catalysed by NAD+ kinase: ppnK (Csp1_15120).
  NAD+ <=> NADP+. NADPH + NAD+ + H+ <=> NADP+ + NADH + H+ (R13176, EC 7.1.1.1). Catalysed by proton-translocating NAD(P)+ transhydrogenase subunit alpha: pntA (Csp1_10650); proton-translocating NAD(P)+ transhydrogenase subunit beta: pntB (Csp1_10660).
  dGDP <=> dGTP. dGTP + Pyruvate <=> dGDP + Phosphoenolpyruvate (R01858, EC 2.7.1.40). Catalysed by pyruvate kinase: pyk.
  dGDP <=> dGMP. ATP + dGMP <=> ADP + dGDP (R02090, EC 2.7.4.8). Catalysed by guanylate kinase: gmk.
  dCDP <=> dCMP. ATP + dCMP <=> ADP + dCDP (R01665, EC 2.7.4.25). Catalysed by CMP/dCMP kinase: cmk.
  4-Guanidinobutanamide <=> 4-Guanidinobutanoate. 4-Guanidinobutanamide + H2O <=> 4-Guanidinobutanoate + Ammonia (R03180, EC 3.5.1.4). Catalysed by amidase: amiB2_1, amiB2_2, gatA_2, aam_3.
  D-Arginine <=> 5-Guanidino-2-oxopentanoate. D-Arginine + H2O + Oxygen <=> 5-Guanidino-2-oxopentanoate + Ammonia + Hydrogen peroxide (R02923, EC 1.4.3.3). Catalysed by D-amino-acid oxidase: aao.
  Indole <=> L-Tryptophan. L-Serine + Indole <=> L-Tryptophan + H2O (R00674, EC 4.2.1.20). Catalysed by tryptophan synthase alpha chain: trpA; tryptophan synthase beta chain: trpB.
  Pyridoxal phosphate <=> Pyridoxamine phosphate. Pyridoxamine phosphate + H2O + Oxygen <=> Pyridoxal phosphate + Ammonia + Hydrogen peroxide (R00277, EC 1.4.3.5). Catalysed by pyridoxamine 5'-phosphate oxidase: pdxH.
  Pyridoxamine phosphate <=> Pyridoxamine. ATP + Pyridoxamine <=> ADP + Pyridoxamine phosphate (R02493, EC 2.7.1.35). Catalysed by pyridoxine kinase: pdxK.
  D-Gluconic acid <=> 6-Phospho-D-gluconate. ATP + D-Gluconic acid <=> ADP + 6-Phospho-D-gluconate (R01737, EC 2.7.1.12). Catalysed by gluconokinase: Csp1_21500, Csp1_26180, Csp1_26190.
